One subsystem of AGORA2 Escherichia coli DEC13D, a genome-scale metabolic model of Escherichia coli DEC13D, version 2.01: 18 reactions and 10 genes.

1. Hydrolysis of L-alanyl-L-aspartate, EC 3.4.11.23
   L-alanyl-L-aspartate + H2O <=> L-alanine + L-aspartate  (cytosol)
   Genes: (WP_001018194.1 or BE23_RS22125) or BE23_RS00840 or BE23_RS10510 or BE23_RS18025 or BE23_RS21630 or BE23_RS18555 or (WP_000133591.1 or BE23_RS09870) or (BE23_RS18555 or BE23_RS00630)

2. Hydrolysis of L-alanyl-L-glutamine, EC 3.4.11.23
   L-alanyl-L-glutamine + H2O <=> L-alanine + L-glutamine  (cytosol)
   Genes: (WP_001018194.1 or BE23_RS22125) or BE23_RS00840 or BE23_RS10510 or BE23_RS18025 or BE23_RS21630 or BE23_RS18555 or (BE23_RS09870 or WP_000133591.1) or (BE23_RS00630 or BE23_RS18555)

3. Hydrolysis of L-alanyl-L-glutamate, EC 3.4.11.23
   L-alanyl-L-glutamate + H2O <=> L-alanine + L-glutamate  (cytosol)
   Genes: (WP_001018194.1 or BE23_RS22125) or BE23_RS00840 or BE23_RS10510 or BE23_RS18025 or BE23_RS21630 or BE23_RS18555 or (WP_000133591.1 or BE23_RS09870) or (BE23_RS00630 or BE23_RS18555)

4. Hydrolysis of L-alanylglycine, EC 3.4.11.23
   L-alanylglycine + H2O <=> L-alanine + Glycine  (cytosol)
   Genes: (WP_001018194.1 or BE23_RS22125) or BE23_RS00840 or BE23_RS10510 or BE23_RS18025 or BE23_RS21630 or BE23_RS18555 or (WP_000133591.1 or BE23_RS09870) or (BE23_RS00630 or BE23_RS18555)

5. Hydrolysis of L-alanyl-L-histidine, EC 3.4.11.23
   L-alanyl-L-histidine + H2O <=> L-alanine + L-histidine  (cytosol)
   Genes: (WP_001018194.1 or BE23_RS22125) or BE23_RS00840 or BE23_RS10510 or BE23_RS18025 or BE23_RS21630 or BE23_RS18555 or (WP_000133591.1 or BE23_RS09870) or (BE23_RS00630 or BE23_RS18555)

6. Hydrolysis of L-alanyl-L-leucine, EC 3.4.11.23
   L-alanyl-L-leucine + H2O <=> L-alanine + L-leucine  (cytosol)
   Genes: (WP_001018194.1 or BE23_RS22125) or BE23_RS00840 or BE23_RS10510 or BE23_RS18025 or BE23_RS21630 or BE23_RS18555 or (WP_000133591.1 or BE23_RS09870) or (BE23_RS18555 or BE23_RS00630)

7. Hydrolysis of L-alanyl-L-threonine, EC 3.4.11.23
   L-alanyl-L-threonine + H2O <=> L-alanine + L-threonine  (cytosol)
   Genes: (WP_001018194.1 or BE23_RS22125) or BE23_RS00840 or BE23_RS10510 or BE23_RS18025 or BE23_RS21630 or BE23_RS18555 or (BE23_RS09870 or WP_000133591.1) or (BE23_RS00630 or BE23_RS18555)

8. Hydrolysis of L-methionyl-L-alanine, EC 3.4.11.23
   H2O + L-methionyl-L-alanine <=> L-alanine + L-methionine  (cytosol)
   Genes: (WP_001018194.1 or BE23_RS22125) or BE23_RS00840 or BE23_RS10510 or BE23_RS18025 or BE23_RS21630 or BE23_RS18555 or (WP_000133591.1 or BE23_RS09870) or (BE23_RS00630 or BE23_RS18555)

9. Hydrolysis of Glycyl-L-methionine, EC 3.4.11.23
   Glycyl-L-methionine + H2O <=> Glycine + L-methionine  (cytosol)
   Genes: (WP_001018194.1 or BE23_RS22125) or BE23_RS00840 or BE23_RS10510 or BE23_RS18025 or BE23_RS21630 or BE23_RS18555 or (WP_000133591.1 or BE23_RS09870) or (BE23_RS00630 or BE23_RS18555)

10. Hydrolysis of Glycyl-L-asparagine, EC 3.4.11.23
   Glycyl-L-asparagine + H2O <=> L-asparagine + Glycine  (cytosol)
   Genes: (BE23_RS22125 or WP_001018194.1) or BE23_RS00840 or BE23_RS10510 or BE23_RS18025 or BE23_RS21630 or BE23_RS18555 or (WP_000133591.1 or BE23_RS09870) or (BE23_RS00630 or BE23_RS18555)

11. Hydrolysis of Glycyl-L-aspartate, EC 3.4.11.23
   Glycyl-L-aspartate + H2O <=> L-aspartate + Glycine  (cytosol)
   Genes: (WP_001018194.1 or BE23_RS22125) or BE23_RS00840 or BE23_RS10510 or BE23_RS18025 or BE23_RS21630 or BE23_RS18555 or (BE23_RS09870 or WP_000133591.1) or (BE23_RS18555 or BE23_RS00630)

12. Hydrolysis of Glycyl-L-glutamine, EC 3.4.11.23
   Glycyl-L-glutamine + H2O <=> L-glutamine + Glycine  (cytosol)
   Genes: (BE23_RS22125 or WP_001018194.1) or BE23_RS00840 or BE23_RS10510 or BE23_RS18025 or BE23_RS21630 or BE23_RS18555 or (BE23_RS09870 or WP_000133591.1) or (BE23_RS18555 or BE23_RS00630)

13. Hydrolysis of Glycyl-L-glutamate, EC 3.4.11.23
   Glycyl-L-glutamate + H2O <=> L-glutamate + Glycine  (cytosol)
   Genes: (WP_001018194.1 or BE23_RS22125) or BE23_RS00840 or BE23_RS10510 or BE23_RS18025 or BE23_RS21630 or BE23_RS18555 or (WP_000133591.1 or BE23_RS09870) or (BE23_RS00630 or BE23_RS18555)

14. Hydrolysis of Glycylleucine, EC 3.4.11.2
   Glycylleucine + H2O <=> Glycine + L-leucine  (cytosol)
   Genes: (BE23_RS22125 or WP_001018194.1) or BE23_RS00840 or BE23_RS10510 or BE23_RS18025 or BE23_RS21630 or BE23_RS18555 or (WP_000133591.1 or BE23_RS09870) or (BE23_RS18555 or BE23_RS00630)

15. Hydrolysis of Glycylphenylalanine, EC 3.4.11.2
   Glycylphenylalanine + H2O <=> Glycine + L-phenylalanine  (cytosol)
   Genes: (WP_001018194.1 or BE23_RS22125) or BE23_RS00840 or BE23_RS10510 or BE23_RS18025 or BE23_RS21630 or BE23_RS18555 or (BE23_RS09870 or WP_000133591.1) or (BE23_RS18555 or BE23_RS00630)

16. Hydrolysis of Prolylglycine, EC 3.4.13.18
   Glycylproline + H2O <=> Glycine + L-proline  (cytosol)
   Genes: (BE23_RS22125 or WP_001018194.1) or BE23_RS00840 or BE23_RS10510 or BE23_RS18025 or BE23_RS21630 or BE23_RS18555 or (WP_000133591.1 or BE23_RS09870) or (BE23_RS00630 or BE23_RS18555)

17. Hydrolysis of Glycyl-L-tyrosine, EC 3.4.11.23
   Glycyl-L-tyrosine + H2O <=> Glycine + L-tyrosine  (cytosol)
   Genes: (BE23_RS22125 or WP_001018194.1) or BE23_RS00840 or BE23_RS10510 or BE23_RS18025 or BE23_RS21630 or BE23_RS18555 or (BE23_RS09870 or WP_000133591.1) or (BE23_RS00630 or BE23_RS18555)

18. Gly-Cys aminopeptidase
   Gly-Cys + H2O => L-cysteine + Glycine  (cytosol)
   Genes: (BE23_RS22125 or WP_001018194.1) or BE23_RS00840 or BE23_RS10510 or BE23_RS18025 or BE23_RS21630 or BE23_RS18555 or (BE23_RS09870 or WP_000133591.1) or (BE23_RS00630 or BE23_RS18555)

Subsystem: Peptide metabolism